One subsystem of Pichia pastoris genome-scale metabolic model (pkocabas80/iPichia2), a genome-scale metabolic model of Komagataella pastoris: 153 reactions and 27 genes.

1. Average fatty acyl-CoA transport into mitochondria
   average acyl-coa [cytosol] <=> average acyl-coa [mitochondria]

2. Average fatty acid transport into mitochondria
   average fatty acid [cytosol] <=> average fatty acid [mitochondria]

3. Cardiolipin transport to cytosol for phospholipid composition
   cardiolipin, yeast-specific [mitochondria] <=> cardiolipin, yeast-specific [cytosol]

4. 3-Carboxy-4-methyl-2-oxopentanoate transport, diffusion, mitochondrial
   3-carboxy-4-methyl-2-oxopentanoate [cytosol] <=> 3-carboxy-4-methyl-2-oxopentanoate [mitochondria]

5. 4-aminobutanal mitochondrial transport via diffusion
   4-aminobutanal [cytosol] <=> 4-aminobutanal [mitochondria]

6. 4-aminobutanoate mitochondrial transport via diffusion
   4-aminobutanoate [cytosol] <=> 4-aminobutanoate [mitochondria]

7. 4-hydroxy-2-oxoglutarate mitochondrial transport via diffusion
   4-hydroxy-2-oxoglutarate [cytosol] <=> 4-hydroxy-2-oxoglutarate [mitochondria]

8. trans-4-hydroxy-L-proline mitochondrial transport via diffusion
   trans-4-hydroxy-l-proline [cytosol] <=> trans-4-hydroxy-l-proline [mitochondria]

9. adenine reversible transport, mitochondria
   adenine [cytosol] <=> adenine [mitochondria]

10. arginine mitochondrial transport via proton symport
   h+ [cytosol] + l-arginine [cytosol] => h+ [mitochondria] + l-arginine [mitochondria]

11. asparagine mitochondrial transport via proton transport
   h+ [cytosol] + l-asparagine [cytosol] => h+ [mitochondria] + l-asparagine [mitochondria]

12. L-asparagine transport, mitochondrial
   l-asparagine [cytosol] <=> l-asparagine [mitochondria]
   Genes: COBRAProtein667 [PAS_chr3_0434]

13. L-erythro-4-hydroxyglutamate mitochondrial transport via diffusion
   l-erythro-4-hydroxyglutamate [cytosol] <=> l-erythro-4-hydroxyglutamate [mitochondria]

14. D-erythrose 4-phosphate mtiochondrial transport via diffusion
   d-erythrose 4-phosphate [cytosol] <=> d-erythrose 4-phosphate [mitochondria]

15. Formate transport, nuclear
   formate [mitochondria] => formate [cytosol]

16. guanosine facilated transport in mitochondria
   h+ [cytosol] + guanosine [cytosol] => h+ [mitochondria] + guanosine [mitochondria]

17. guanine mitochondrial transport via diffusion
   guanine [cytosol] <=> guanine [mitochondria]

18. indole-3-acetate mitochondrial transport via diffusion
   indole-3-acetate [cytosol] <=> indole-3-acetate [mitochondria]

19. L-lactate transport, mitochondrial
   h+ [cytosol] + l-lactate [cytosol] => h+ [mitochondria] + l-lactate [mitochondria]

20. Lysine mitochondrial transport via proton symport
   h+ [cytosol] + l-lysine [cytosol] => h+ [mitochondria] + l-lysine [mitochondria]

21. histidine mitochondrial transport via proton symport
   h+ [cytosol] + l-histidine [cytosol] => h+ [mitochondria] + l-histidine [mitochondria]

22. NMN mitochondrial transport via proton symport
   h+ [cytosol] + nicotinamide d-ribonucleotide [cytosol] => h+ [mitochondria] + nicotinamide d-ribonucleotide [mitochondria]

23. panthetheine 4'-phosphate reversible mitochondrial transport
   pantetheine 4'-phosphate [cytosol] <=> pantetheine 4'-phosphate [mitochondria]

24. Adenosine 3',5'-bisphosphate mitochondrial transport
   adenosine 3',5'-bisphosphate [cytosol] <=> adenosine 3',5'-bisphosphate [mitochondria]

25. Phenylalanine mitochondrial transport via proton symport
   h+ [cytosol] + l-phenylalanine [cytosol] => h+ [mitochondria] + l-phenylalanine [mitochondria]

26. PRPP reversible transport, mitochondrial
   5-phospho-alpha-d-ribose 1-diphosphate [cytosol] <=> 5-phospho-alpha-d-ribose 1-diphosphate [mitochondria]

27. Quinolinate reversible mitochondrial transport
   quinolinate [cytosol] <=> quinolinate [mitochondria]

28. Riboflavin reversible mitochondrial transport
   riboflavin [cytosol] => riboflavin [mitochondria]

29. tryptophan mitochondrial transport via proton symport
   h+ [cytosol] + l-tryptophan [cytosol] => h+ [mitochondria] + l-tryptophan [mitochondria]

30. Farnesyl diphosphate transport into mitochondria
   farnesyl diphosphate [cytosol] <=> farnesyl diphosphate [mitochondria]

31. 2-Dehydro-3-deoxy-D-arabino-heptonate7-phohsphate mitochondrial transport via diffusion
   2-dehydro-3-deoxy-d-arabino-heptonate 7-phosphate [cytosol] <=> 2-dehydro-3-deoxy-d-arabino-heptonate 7-phosphate [mitochondria]

32. 2-oxoadipate transport out of mitochondria via diffusion
   2-oxoadipate [mitochondria] => 2-oxoadipate [cytosol]

33. 2-oxoadipate shuttle (cytosol/mitochondria)
   2-oxoglutarate [cytosol] + 2-oxoadipate [mitochondria] <=> 2-oxoglutarate [mitochondria] + 2-oxoadipate [cytosol]
   Genes: COBRAProtein580 [PAS_chr3_0040]

34. 2-oxodicarboylate transporter, mitochondrial
   2-oxoglutarate [mitochondria] + oxaloglutarate [cytosol] <=> 2-oxoglutarate [cytosol] + oxaloglutarate [mitochondria]
   Genes: COBRAProtein580 [PAS_chr3_0040]

35. alpha-ketoglutarate/malate transporter
   l-malate [cytosol] + 2-oxoglutarate [mitochondria] => 2-oxoglutarate [cytosol] + l-malate [mitochondria]
   Genes: COBRAProtein580 [PAS_chr3_0040]

36. malate/succinate mitochondrial shuttle
   l-malate [cytosol] + succinate [mitochondria] <=> l-malate [mitochondria] + succinate [cytosol]
   Genes: COBRAProtein97 [PAS_chr1-1_0401] or COBRAProtein1007 [PAS_chr4_0877]

37. citrate transport, mitochondrial
   l-malate [mitochondria] + citrate [cytosol] <=> l-malate [cytosol] + citrate [mitochondria]
   Genes: COBRAProtein606 [PAS_chr3_0177] or COBRAProtein236 [PAS_chr1-4_0420] or COBRAProtein740 [PAS_chr3_0769]

38. citrate transport, mitochondrial
   citrate [cytosol] + phosphoenolpyruvate [mitochondria] <=> phosphoenolpyruvate [cytosol] + citrate [mitochondria]
   Genes: COBRAProtein606 [PAS_chr3_0177]

39. citrate transport, mitochondrial
   isocitrate [mitochondria] + citrate [cytosol] <=> isocitrate [cytosol] + citrate [mitochondria]
   Genes: COBRAProtein606 [PAS_chr3_0177] or COBRAProtein740 [PAS_chr3_0769]

40. malate transport, mitochondrial
   phosphate [mitochondria] + l-malate [cytosol] => phosphate [cytosol] + l-malate [mitochondria]
   Genes: COBRAProtein98 [PAS_chr1-1_0402] or COBRAProtein1007 [PAS_chr4_0877]

41. succinate transport, mitochondrial
   phosphate [mitochondria] + succinate [cytosol] => phosphate [cytosol] + succinate [mitochondria]
   Genes: COBRAProtein1007 [PAS_chr4_0877]

42. succinate-fumarate transport, mitochondrial
   fumarate [mitochondria] + succinate [cytosol] => succinate [mitochondria] + fumarate [cytosol]
   Genes: COBRAProtein1007 [PAS_chr4_0877] or COBRAProtein965 [PAS_chr4_0688] or COBRAProtein323 [PAS_chr2-1_0166]

43. fumarate reductase, cytosolic/mitochondrial, EC 1.3.99.1
   fadh2 [mitochondria] + fumarate [cytosol] => fad [mitochondria] + succinate [cytosol]
   Genes: COBRAProtein616 [PAS_chr3_0225]

44. 3-(4-hydroxyphenyl)pyruvate mitochondrial transport via proton symport
   h+ [cytosol] + 3-(4-hydroxyphenyl)pyruvate [cytosol] => h+ [mitochondria] + 3-(4-hydroxyphenyl)pyruvate [mitochondria]

45. 3-Octaprenyl-4-hydroxybenzoate mitochondrial transport
   3-hexaprenyl-4-hydroxybenzoate [cytosol] <=> 3-hexaprenyl-4-hydroxybenzoate [mitochondria]

46. 4-Aminobenzoate mitochondrial transport via diffusion
   4-aminobenzoate [cytosol] <=> 4-aminobenzoate [mitochondria]

47. O-acetylcarnintine transport into mitochondria via diffusion
   o-acetylcarnitine [cytosol] => o-acetylcarnitine [mitochondria]

48. ADP/ATP transporter, mitochondrial
   adp [cytosol] + atp [mitochondria] => atp [cytosol] + adp [mitochondria]
   Genes: COBRAProtein867 [PAS_chr4_0210]

49. L-carnitine transport out of mitochondria via diffusion
   carnitine [mitochondria] => carnitine [cytosol]

50. dhnpt mitochondrial transport, EC 5.1.99.
   dihydroneopterin [cytosol] <=> dihydroneopterin [mitochondria]

51. Dihydropteroate mitochondrial transport via diffusion
   dihydropteroate [cytosol] <=> dihydropteroate [mitochondria]

52. D-lactate transport, mitochondrial
   h+ [cytosol] + d-lactate [cytosol] => h+ [mitochondria] + d-lactate [mitochondria]

53. D-lactate/pyruvate antiport, mitochondrial
   pyruvate [mitochondria] + d-lactate [cytosol] <=> pyruvate [cytosol] + d-lactate [mitochondria]

54. pyruvate mitochondrial transport via proton symport
   h+ [cytosol] + pyruvate [cytosol] => h+ [mitochondria] + pyruvate [mitochondria]

55. glycoaldehyde mitochondrial transport
   glycolaldehyde [cytosol] <=> glycolaldehyde [mitochondria]

56. indole-3-acetaldehyde mitochondrial transport via diffusion
   indole-3-acetaldehyde [cytosol] <=> indole-3-acetaldehyde [mitochondria]

57. pantothenate mitochondrial transport
   (r)-pantoate [cytosol] <=> (r)-pantoate [mitochondria]

58. phosphatidate reversible transport, mitochondrial, yeast-specific
   phosphatidate, yeast-specific [cytosol] <=> phosphatidate, yeast-specific [mitochondria]

59. phosphate transporter, mitochondrial
   h+ [cytosol] + phosphate [cytosol] <=> h+ [mitochondria] + phosphate [mitochondria]
   Genes: COBRAProtein276 [PAS_chr1-4_0615]

60. 2-Methylbutanal transport (mitochondrial)
   2-methylbutanal [cytosol] <=> 2-methylbutanal [mitochondria]

61. 2-methyl-1-butanol transport (mitochondrial)
   2-methyl-1-butanol [cytosol] <=> 2-methyl-1-butanol [mitochondria]

62. 2-methylpropanal transport (mitochondrial)
   2-methylpropanal [cytosol] <=> 2-methylpropanal [mitochondria]

63. 3-Hexaprenyl-4,5-dihydroxybenzoate transport, mitochondrial
   3-hexaprenyl-4,5-dihydroxybenzoate [cytosol] <=> 3-hexaprenyl-4,5-dihydroxybenzoate [mitochondria]

64. 3-methylbutanal transport (mitochondrial)
   3-methylbutanal [cytosol] <=> 3-methylbutanal [mitochondria]

65. CTP/CMP antiport
   2 h+ [cytosol] + ctp [cytosol] + cmp [mitochondria] => 2 h+ [mitochondria] + cmp [cytosol] + ctp [mitochondria]
   Genes: COBRAProtein238 [PAS_chr1-4_0423]

66. isoamyl alcohol transport (mitochondrial)
   isoamyl alcohol [cytosol] <=> isoamyl alcohol [mitochondria]

67. isobutyl alcohol transport (mitochondrial)
   isobutyl alcohol [cytosol] <=> isobutyl alcohol [mitochondria]

68. Tryptophol transport (mitochondrial)
   indole-3-ethanol [cytosol] <=> indole-3-ethanol [mitochondria]

69. Isopentenyl diphosphate transport, mitochondrial
   isopentenyl diphosphate [cytosol] <=> isopentenyl diphosphate [mitochondria]

70. Phenylacetaldehyde transport (mitochondrial)
   phenylacetaldehyde [cytosol] <=> phenylacetaldehyde [mitochondria]

71. all-trans-Pentaprenyl diphosphate transport, mitochondrial
   pendp [cytosol] <=> pendp [mitochondria]

72. Glutamate transport (uniporter), mitochondrial
   l-glutamate [cytosol] => l-glutamate [mitochondria]
   Genes: COBRAProtein667 [PAS_chr3_0434]

73. Thiamine diphosphate transport, mitochondria
   thiamine diphosphate [cytosol] => thiamine diphosphate [mitochondria]
   Genes: COBRAProtein736 [PAS_chr3_0756]

74. 10-Formyltetrahydrofolate mitochondrial transport via diffusion
   10-formyltetrahydrofolate [cytosol] <=> 10-formyltetrahydrofolate [mitochondria]

75. 5-Methyltetrahydrofolate mitochondrial transport via diffusion
   5-methyltetrahydrofolate [cytosol] <=> 5-methyltetrahydrofolate [mitochondria]

76. L-glutamine transport via electroneutral transporter
   l-glutamine [cytosol] <=> l-glutamine [mitochondria]
   Genes: COBRAProtein667 [PAS_chr3_0434]

77. glycine passive transport to mitochondria
   glycine [cytosol] <=> glycine [mitochondria]
   Genes: COBRAProtein667 [PAS_chr3_0434]

78. Propionate transport, diffusion
   propionate [cytosol] <=> propionate [mitochondria]

79. 5,6,7,8-Tetrahydrofolate transport, diffusion, mitochondrial
   tetrahydrofolate [cytosol] <=> tetrahydrofolate [mitochondria]

80. Valine reversible mitochondrial transport
   l-valine [cytosol] => l-valine [mitochondria]
   Genes: COBRAProtein667 [PAS_chr3_0434]

81. Glutathione disulfide Mitochondrial permease
   oxidized glutathione [cytosol] <=> oxidized glutathione [mitochondria]

82. h2s transport (diffusion)
   hydrogen sulfide [mitochondria] <=> hydrogen sulfide [cytosol]
   Genes: COBRAProtein37 [PAS_chr1-1_0081]

83. Nicotinamine Mitochondrial permease
   nicotinamide [cytosol] <=> nicotinamide [mitochondria]

84. O-acetyl-L-homoserine mitochondrial permease
   o-acetyl-l-homoserine [cytosol] <=> o-acetyl-l-homoserine [mitochondria]

85. L-homoserine mitochondrial permease
   l-homoserine [mitochondria] <=> l-homoserine [cytosol]

86. orotate mitochondrial permease
   orotate [cytosol] <=> orotate [mitochondria]

87. L-methionine mitochondrial permease
   l-methionine [mitochondria] => l-methionine [cytosol]
   Genes: COBRAProtein667 [PAS_chr3_0434]

88. L-tryptophan transport
   l-tryptophan [cytosol] => l-tryptophan [mitochondria]
   Genes: COBRAProtein667 [PAS_chr3_0434]

89. L-tyrosine transport
   l-tyrosine [cytosol] => l-tyrosine [mitochondria]
   Genes: COBRAProtein667 [PAS_chr3_0434]

90. L-cysteine mitochondrial permease
   l-cysteine [cytosol] <=> l-cysteine [mitochondria]
   Genes: COBRAProtein667 [PAS_chr3_0434]

91. sulfur diffusion
   sulfur [cytosol] <=> sulfur [mitochondria]

92. 1-Pyrroline-5-carboxylate transport into mitochondria
   1-pyrroline-5-carboxylate [mitochondria] <=> 1-pyrroline-5-carboxylate [cytosol]

93. 4-Methyl-2-oxopentanoate transport into mitochondria
   4-methyl-2-oxopentanoate [cytosol] <=> 4-methyl-2-oxopentanoate [mitochondria]

94. 5,10-methenyltetrahydrofolate mitochondrial permease
   5,10-methenyltetrahydrofolate [cytosol] => 5,10-methenyltetrahydrofolate [mitochondria] Closed in the default model.

95. Glutathione transport into mitochondria
   reduced glutathione [mitochondria] <=> reduced glutathione [cytosol]

96. O-acetyl-L-serine mitochondrial permease
   o-acetyl-l-serine [cytosol] <=> o-acetyl-l-serine [mitochondria]

97. N2-acetyl-L-ornithine mitochondrial permease
   n-acetylornithine [cytosol] => n-acetylornithine [mitochondria] Closed in the default model.

98. acetoacetate mitochondrial membrane diffusion
   acetoacetate [cytosol] <=> acetoacetate [mitochondria]

99. Mitochondrial NAD+ transporter, involved in the transport of NAD+ into the mitochondria
   nad+ [cytosol] <=> nad+ [mitochondria]
   Genes: COBRAProtein373 [PAS_chr2-1_0419] or COBRAProtein592 [PAS_chr3_0099]

100. Fe2 transport into mitochondria via diffusion
   fe2+ [cytosol] <=> fe2+ [mitochondria]

101. dihydroorotate mitochondrial permease
   (s)-dihydroorotate [cytosol] <=> (s)-dihydroorotate [mitochondria]

102. L-threonine mitochondrial permease
   l-threonine [cytosol] => l-threonine [mitochondria]
   Genes: COBRAProtein667 [PAS_chr3_0434]

103. Mitochondrial membrane transporter
   2-(alpha-hydroxyethyl)thiamine diphosphate [cytosol] <=> 2-(alpha-hydroxyethyl)thiamine diphosphate [mitochondria]
   Genes: COBRAProtein736 [PAS_chr3_0756]

104. (S)-Methylmalonate semialdehyde transport to the mitochondria
   (s)-methylmalonate semialdehyde [cytosol] <=> (s)-methylmalonate semialdehyde [mitochondria]

105. Acetyl-CoA mitochondrial permease
   acetyl-coa [mitochondria] => acetyl-coa [cytosol] Closed in the default model.

106. 2-acetolactate mitochondrial permease
   (s)-2-acetolactate [mitochondria] <=> (s)-2-acetolactate [cytosol]

107. carbamoyl phosphate mitochondrial permease
   carbamoyl phosphate [cytosol] <=> carbamoyl phosphate [mitochondria]

108. coproporphyrinogen III mitochondrial permease
   coproporphyrinogen iii [cytosol] <=> coproporphyrinogen iii [mitochondria]

109. Homocitrate transport into mitochondria
   homocitrate [cytosol] <=> homocitrate [mitochondria]

110. lactaldehyd mitochondrial permease
   l-lactaldehyde [cytosol] <=> l-lactaldehyde [mitochondria]

111. L-kynurenine mitochondrial permease
   l-kynurenine [cytosol] <=> l-kynurenine [mitochondria]

112. L-Serine mitochondrial permease
   l-serine [cytosol] => l-serine [mitochondria]
   Genes: COBRAProtein667 [PAS_chr3_0434]

113. trans,trans,cis-Geranylgeranyl diphosphate transport into mitochondria
   trasn,trans,cis-geranylgeranyl diphosphate [cytosol] <=> trasn,trans,cis-geranylgeranyl diphosphate [mitochondria]

114. (R)-2,3-Dihydroxy-3-methylpentanoate mitochondrial transport
   (r)-2,3-dihydroxy-3-methylpentanoate [mitochondria] <=> (r)-2,3-dihydroxy-3-methylpentanoate [cytosol]

115. dihydrofolate reversible mitochondrial transport
   7,8-dihydrofolate [cytosol] <=> 7,8-dihydrofolate [mitochondria]

116. L-proline transport, mitochondrial
   l-proline [cytosol] <=> l-proline [mitochondria]
   Genes: COBRAProtein667 [PAS_chr3_0434]

117. all-trans-Hexaprenyl diphosphate Mitochondrial permease
   all-trans-hexaprenyl diphosphate [cytosol] <=> all-trans-hexaprenyl diphosphate [mitochondria]

118. Acyl carrier protein transport, mitochondrial
   acyl carrier protein [mitochondria] <=> acyl carrier protein [cytosol]

119. 2-Dehydropantoate mitochondrial transport
   2-dehydropantoate [cytosol] <=> 2-dehydropantoate [mitochondria]

120. 2-Isopropylmalate transport, diffusion, mitochondrial
   3-carboxy-3-hydroxy-4-methylpentanoate [cytosol] <=> 3-carboxy-3-hydroxy-4-methylpentanoate [mitochondria]

121. 3-methyl-2-oxobutanoate transport, diffusion, mitochondrial
   3-methyl-2-oxobutanoate [cytosol] <=> 3-methyl-2-oxobutanoate [mitochondria]

122. 3-Methyl-2-oxopentanoate transport, diffusion, mitochondrial
   (s)-3-methyl-2-oxopentanoate [cytosol] <=> (s)-3-methyl-2-oxopentanoate [mitochondria]

123. 4-Hydroxybenzoate mitochondrial transport
   4-hydroxybenzoate [cytosol] <=> 4-hydroxybenzoate [mitochondria]

124. 5-Aminolevulinate mitochondrial transport
   5-aminolevulinate [cytosol] <=> 5-aminolevulinate [mitochondria]

125. acetaldehyde mitochondrial diffusion
   acetaldehyde [mitochondria] <=> acetaldehyde [cytosol]

126. acetate transport, mitochondrial
   acetate [cytosol] <=> acetate [mitochondria]

127. S-adenosyl-L-homocysteine reversible transport, mitochondrial
   s-adenosyl-l-homocysteine [cytosol] <=> s-adenosyl-l-homocysteine [mitochondria]

128. S-Adenosyl-L-methionine reversible transport, mitochondrial
   s-adenosyl-l-methionine [cytosol] <=> s-adenosyl-l-methionine [mitochondria]
   Genes: COBRAProtein577 [PAS_chr3_0036]

129. CO2 transport (diffusion), mitochondrial
   co2 [cytosol] <=> co2 [mitochondria]

130. carnithine-acetylcarnithine carrier, mitochondrial
   carnitine [mitochondria] + o-acetylcarnitine [cytosol] => o-acetylcarnitine [mitochondria] + carnitine [cytosol]
   Genes: COBRAProtein548 [PAS_chr2-2_0355]

131. dihydroxyacetone phosphate transport, mitochondrial
   dihydroxyacetone phosphate [mitochondria] <=> dihydroxyacetone phosphate [cytosol]

132. ethanol transport to mitochondria (diffusion)
   ethanol [cytosol] <=> ethanol [mitochondria]

133. FAD/FMN antiport
   fad [cytosol] + fmn [mitochondria] => fmn [cytosol] + fad [mitochondria]
   Genes: COBRAProtein666 [PAS_chr3_0429]

134. glycerol-3-phosphate shuttle
   glycerol 3-phosphate [cytosol] <=> glycerol 3-phosphate [mitochondria]

135. H2O transport, mitochondrial
   h2o [cytosol] <=> h2o [mitochondria]

136. Hydroxymethylglutaryl-CoA reversible mitochondrial transport
   hydroxymethylglutaryl-coa [cytosol] <=> hydroxymethylglutaryl-coa [mitochondria]

137. NH3 mitochondrial transport
   ammonium [cytosol] <=> ammonium [mitochondria]

138. O2 transport (diffusion)
   oxygen [cytosol] <=> oxygen [mitochondria]

139. oxaloacetate transport, mitochondrial
   h+ [cytosol] + oxaloacetate [cytosol] => h+ [mitochondria] + oxaloacetate [mitochondria]
   Genes: COBRAProtein37 [PAS_chr1-1_0081]

140. ornithine mitochondrial transport via proton antiport
   h+ [cytosol] + ornithine [mitochondria] => h+ [mitochondria] + ornithine [cytosol]
   Genes: COBRAProtein392 [PAS_chr2-1_0530] or COBRAProtein593 [PAS_chr3_0100]

141. protoporphyrinogen IX mitochondrial transport
   protoporphyrinogen ix [cytosol] <=> protoporphyrinogen ix [mitochondria]

142. GTP/GDP translocase, mitochondrial (electroneutral)
   h+ [cytosol] + gtp [cytosol] + gdp [mitochondria] => h+ [mitochondria] + gdp [cytosol] + gtp [mitochondria]
   Genes: COBRAProtein623 [PAS_chr3_0255]

143. 2obut transporter (mitochondrial)
   2-oxobutanoate [cytosol] <=> 2-oxobutanoate [mitochondria]

144. Alanine transport from mitochondia to cytoplasm
   l-alanine [mitochondria] => l-alanine [cytosol]
   Genes: COBRAProtein667 [PAS_chr3_0434]

145. 2-phenylethanol reversible transport, mitochondrial
   2-phenylethanol [mitochondria] <=> 2-phenylethanol [cytosol]

146. phosphatidylserine mitochondrial  transport, yeast-specific
   phosphatidylserine, yeast-specific [cytosol] <=> phosphatidylserine, yeast-specific [mitochondria]

147. CoA transporter (mitochondrial), irreversible
   coa [cytosol] => coa [mitochondria]
   Genes: COBRAProtein158 [PAS_chr1-3_0250]

148. phosphatidylethanolamine mitochondrial transport, yeast-specific
   phosphatidylethanolamine, yeast-specific [cytosol] <=> phosphatidylethanolamine, yeast-specific [mitochondria]

149. UTP/UMP antiport
   2 h+ [cytosol] + utp [cytosol] + ump [mitochondria] => 2 h+ [mitochondria] + ump [cytosol] + utp [mitochondria]
   Genes: COBRAProtein238 [PAS_chr1-4_0423]

150. Isoleucine transport from mitochondria to cytosol
   l-isoleucine [mitochondria] => l-isoleucine [cytosol]
   Genes: COBRAProtein667 [PAS_chr3_0434]

151. phosphate transport via hydroxide ion symport, mitochondrial
   phosphate [cytosol] + hydroxide ion [mitochondria] <=> phosphate [mitochondria] + hydroxide ion [cytosol]
   Genes: COBRAProtein936 [PAS_chr4_0488]

152. aspartate mitochondrial transport via proton symport
   h+ [cytosol] + l-aspartate [cytosol] => h+ [mitochondria] + l-aspartate [mitochondria]

153. Aspartate-glutamate transporter
   l-glutamate [cytosol] + l-aspartate [mitochondria] => l-glutamate [mitochondria] + l-aspartate [cytosol]
   Genes: COBRAProtein667 [PAS_chr3_0434] or COBRAProtein949 [PAS_chr4_0592]

Subsystem: Transport, Mitochondrial